# Peptidoglycan biosynthesis - Bdellovibrio sp. ZAP7
KEGG pathway bdz00550
Organism: Bdellovibrio sp. ZAP7 (Prokaryotes > Bacteria > Bdellovibrionota > Bdellovibrio)
The steps and any description are KEGG's general ones. This genome's genes are matched to them by orthology.
Class: Metabolism > Glycan biosynthesis and metabolism

Peptidoglycan is a macromolecule made of long aminosugar strands cross-linked by short peptides. It forms the cell wall in bacteria surrounding the cytoplasmic membrane. The glycan strands are typically comprised of repeating N-acetylglucosamine (GlcNAc) and N-acetylmuramic acid (MurNAc) disaccharides. Each MurNAc is linked to a peptide of three to five amino acid residues. Disaccharide subunits are first assembled on the cytoplasmic side of the bacterial membrane on a polyisoprenoid anchor (lipid I and II). Polymerization of disaccharide subunits by transglycosylases and cross-linking of glycan strands by transpeptidases occur on the other side of the membrane. Bacterial cell wall biosynthesis inhibitors form a major class of antibiotics.

Reactions
- UDP-N-acetyl-alpha-D-glucosamine => UDP-N-acetyl-3-(1-carboxyvinyl)-D-glucosamine. Phosphoenolpyruvate + UDP-N-acetyl-alpha-D-glucosamine <=> UDP-N-acetyl-3-(1-carboxyvinyl)-D-glucosamine + Orthophosphate (R00660, EC 2.5.1.7). Catalysed by UDP-N-acetylglucosamine 1-carboxyvinyltransferase: murA (DOM22_00325).
- UDP-N-acetyl-3-(1-carboxyvinyl)-D-glucosamine => UDP-N-acetylmuramate. UDP-N-acetylmuramate + NAD+ <=> UDP-N-acetyl-3-(1-carboxyvinyl)-D-glucosamine + NADH + H+ (R03191, EC 1.3.1.98). Catalysed by UDP-N-acetylmuramate dehydrogenase: DOM22_03085.
- UDP-N-acetylmuramate => UDP-N-acetylmuramoyl-L-alanine. ATP + UDP-N-acetylmuramate + L-Alanine <=> ADP + Orthophosphate + UDP-N-acetylmuramoyl-L-alanine (R03193, EC 6.3.2.8). Catalysed by UDP-N-acetylmuramate--alanine ligase: DOM22_03240.
- UDP-N-acetylmuramoyl-L-alanine => UDP-N-acetylmuramoyl-L-alanyl-D-glutamate. ATP + UDP-N-acetylmuramoyl-L-alanine + D-Glutamate <=> ADP + Orthophosphate + UDP-N-acetylmuramoyl-L-alanyl-D-glutamate (R02783, EC 6.3.2.9). Catalysed by UDP-N-acetylmuramoylalanine--D-glutamate ligase: murD (DOM22_00245), murD (DOM22_03220).
- UDP-N-acetylmuramoyl-L-alanyl-gamma-D-glutamyl-L-lysine + D-Alanyl-D-alanine => UDPMurNAc(oyl-L-Ala-D-gamma-Glu-L-Lys-D-Ala-D-Ala). ATP + UDP-N-acetylmuramoyl-L-alanyl-gamma-D-glutamyl-L-lysine + D-Alanyl-D-alanine <=> ADP + Orthophosphate + UDPMurNAc(oyl-L-Ala-D-gamma-Glu-L-Lys-D-Ala-D-Ala) (R04573, EC 6.3.2.10). Catalysed by UDP-N-acetylmuramoyl-tripeptide--D-alanyl-D-alanine ligase: DOM22_03195.
- UDPMurNAc(oyl-L-Ala-D-gamma-Glu-L-Lys-D-Ala-D-Ala) + di-trans,poly-cis-Undecaprenyl phosphate => MurAc(oyl-L-Ala-D-gamma-Glu-L-Lys-D-Ala-D-Ala)-diphospho-undecaprenol. UDPMurNAc(oyl-L-Ala-D-gamma-Glu-L-Lys-D-Ala-D-Ala) + di-trans,poly-cis-Undecaprenyl phosphate <=> UMP + MurAc(oyl-L-Ala-D-gamma-Glu-L-Lys-D-Ala-D-Ala)-diphospho-undecaprenol (R05629, EC 2.7.8.13). Catalysed by phospho-N-acetylmuramoyl-pentapeptide-transferase: DOM22_03215.
- MurAc(oyl-L-Ala-D-gamma-Glu-L-Lys-D-Ala-D-Ala)-diphospho-undecaprenol => Undecaprenyl-diphospho-N-acetylmuramoyl-(N-acetylglucosamine)-L-alanyl-gamma-D-glutamyl-L-lysyl-D-alanyl-D-alanine. MurAc(oyl-L-Ala-D-gamma-Glu-L-Lys-D-Ala-D-Ala)-diphospho-undecaprenol + UDP-N-acetyl-alpha-D-glucosamine <=> Undecaprenyl-diphospho-N-acetylmuramoyl-(N-acetylglucosamine)-L-alanyl-gamma-D-glutamyl-L-lysyl-D-alanyl-D-alanine + UDP (R05662, EC 2.4.1.227). Catalysed by UDP-N-acetylglucosamine--N-acetylmuramyl-(pentapeptide) pyrophosphoryl-undecaprenol N-acetylglucosamine transferase: murG (DOM22_03235).
- UDP-N-acetylmuramoyl-L-alanyl-D-glutamate => UDP-N-acetylmuramoyl-L-alanyl-gamma-D-glutamyl-meso-2,6-diaminopimelate. ATP + UDP-N-acetylmuramoyl-L-alanyl-D-glutamate + meso-2,6-Diaminoheptanedioate <=> ADP + Orthophosphate + UDP-N-acetylmuramoyl-L-alanyl-gamma-D-glutamyl-meso-2,6-diaminopimelate (R02788, EC 6.3.2.13). Catalysed by UDP-N-acetylmuramoyl-L-alanyl-D-glutamate--2,6-diaminopimelate ligase: DOM22_03190.
- UDP-N-acetylmuramoyl-L-alanyl-gamma-D-glutamyl-meso-2,6-diaminopimelate + D-Alanyl-D-alanine => UDP-N-acetylmuramoyl-L-alanyl-D-glutamyl-6-carboxy-L-lysyl-D-alanyl-D-alanine. ATP + UDP-N-acetylmuramoyl-L-alanyl-gamma-D-glutamyl-meso-2,6-diaminopimelate + D-Alanyl-D-alanine <=> ADP + Orthophosphate + UDP-N-acetylmuramoyl-L-alanyl-D-glutamyl-6-carboxy-L-lysyl-D-alanyl-D-alanine (R04617, EC 6.3.2.10). Catalysed by UDP-N-acetylmuramoyl-tripeptide--D-alanyl-D-alanine ligase: DOM22_03195.
- UDP-N-acetylmuramoyl-L-alanyl-D-glutamyl-6-carboxy-L-lysyl-D-alanyl-D-alanine + di-trans,poly-cis-Undecaprenyl phosphate => Undecaprenyl-diphospho-N-acetylmuramoyl-L-alanyl-D-glutamyl-meso-2,6-diaminopimeloyl-D-alanyl-D-alanine. UDP-N-acetylmuramoyl-L-alanyl-D-glutamyl-6-carboxy-L-lysyl-D-alanyl-D-alanine + di-trans,poly-cis-Undecaprenyl phosphate <=> UMP + Undecaprenyl-diphospho-N-acetylmuramoyl-L-alanyl-D-glutamyl-meso-2,6-diaminopimeloyl-D-alanyl-D-alanine (R05630, EC 2.7.8.13). Catalysed by phospho-N-acetylmuramoyl-pentapeptide-transferase: DOM22_03215.
- Undecaprenyl-diphospho-N-acetylmuramoyl-L-alanyl-D-glutamyl-meso-2,6-diaminopimeloyl-D-alanyl-D-alanine => Undecaprenyl-diphospho-N-acetylmuramoyl-(N-acetylglucosamine)-L-alanyl-D-glutamyl-meso-2,6-diaminopimeloyl-D-alanyl-D-alanine. Undecaprenyl-diphospho-N-acetylmuramoyl-L-alanyl-D-glutamyl-meso-2,6-diaminopimeloyl-D-alanyl-D-alanine + UDP-N-acetyl-alpha-D-glucosamine <=> Undecaprenyl-diphospho-N-acetylmuramoyl-(N-acetylglucosamine)-L-alanyl-D-glutamyl-meso-2,6-diaminopimeloyl-D-alanyl-D-alanine + UDP (R05032, EC 2.4.1.227). Catalysed by UDP-N-acetylglucosamine--N-acetylmuramyl-(pentapeptide) pyrophosphoryl-undecaprenol N-acetylglucosamine transferase: murG.
- UDP-N-acetyl-3-(1-carboxyvinyl)-D-glucosamine => UDP-N-acetylmuramate. UDP-N-acetylmuramate + NADP+ <=> UDP-N-acetyl-3-(1-carboxyvinyl)-D-glucosamine + NADPH + H+ (R03192, EC 1.3.1.98). Catalysed by UDP-N-acetylmuramate dehydrogenase: DOM22_03085.
- D-Alanine <=> D-Alanyl-D-alanine. ATP + 2 D-Alanine <=> ADP + Orthophosphate + D-Alanyl-D-alanine (R01150, EC 6.3.2.4). Catalysed by D-alanine-D-alanine ligase: DOM22_02570, DOM22_06150.
- trans,trans-Farnesyl diphosphate => di-trans,poly-cis-Undecaprenyl diphosphate. trans,trans-Farnesyl diphosphate + 8 Isopentenyl diphosphate <=> di-trans,poly-cis-Undecaprenyl diphosphate + 8 Diphosphate (R06447, EC 2.5.1.31). Catalysed by undecaprenyl diphosphate synthase: DOM22_19465.
- di-trans,poly-cis-Undecaprenyl diphosphate => di-trans,poly-cis-Undecaprenyl phosphate. di-trans,poly-cis-Undecaprenyl diphosphate + H2O <=> di-trans,poly-cis-Undecaprenyl phosphate + Orthophosphate (R05627, EC 3.6.1.27). Catalysed by undecaprenyl-diphosphatase: DOM22_06410.

Other genes on the map
- DOM22_00760: monofunctional biosynthetic peptidoglycan transglycosylase [K03814; EC 2.4.99.28]
- DOM22_04600: monofunctional biosynthetic peptidoglycan transglycosylase [K03814; EC 2.4.99.28]
- DOM22_19335: penicillin-binding protein 1A [K05366; EC 2.4.99.28, 3.4.16.4]
- DOM22_17450: penicillin-binding protein 1B [K05365; EC 2.4.99.28, 3.4.16.4]
- mrdA (DOM22_13030): penicillin-binding protein 2 [K05515; EC 3.4.16.4]
- DOM22_03160: cell division protein [K03587; EC 3.4.16.4]
- DOM22_18120: penicillin-binding protein [K05364]
- dacB (DOM22_03060): D-alanyl-D-alanine carboxypeptidase/D-alanyl-D-alanine-endopeptidase [K07259; EC 3.4.16.4, 3.4.21.-]
- DOM22_10600: D-alanyl-D-alanine carboxypeptidase [K21469; EC 3.4.16.4]
- DOM22_03340: D-alanyl-D-alanine carboxypeptidase family protein [K07260; EC 3.4.17.14]
